Glycerolipid metabolism in Saccharomyces cerevisiae S288C (part 1 of 2)
Subsystem of Model Exported from COBRA Toolbox (hongzhonglu/yeast_GEM_multi_omics_analysis), a genome-scale metabolic model of Saccharomyces cerevisiae S288C. It holds 219 reactions and 28 genes.

- D-glyceraldehyde + H+ + NADPH -> glycerol + NADP(+) in the cytoplasm. alcohol dehydrogenase (glycerol, NADP), encoded by YPR1 or GRE3.
- ATP + glycerol -> ADP + glycerol 3-phosphate + H+ in the cytoplasm. glycerol kinase, encoded by GUT1.
- glycerol 3-phosphate + H2O -> glycerol + phosphate in the cytoplasm. glycerol-3-phosphatase, encoded by GPP2 or GPP1.
- ATP + glycerone -> ADP + dihydroxyacetone phosphate + H+ in the cytoplasm. dihydroxyacetone kinase, encoded by DAK2 or DAK1.
- 2 H+ + palmitoyl-CoA + glycerol 3-phosphate -> coenzyme A + 1-acyl-sn-glycerol 3-phosphate (16:0) in the cytoplasm. glycerol-3-phosphate acyltransferase (16:0), ER membrane, encoded by SCT1 or GPT2. model.S(1281,1000) curated (PR #222)
- palmitoleoyl-CoA(4-) + 1-acyl-sn-glycerol 3-phosphate (16:0) -> coenzyme A + phosphatidate (1-16:0, 2-16:1) in the cytoplasm. 1-acyl-sn-glycerol-3-phosphate acyltransferase (1-16:0, 2-16:1), ER membrane, encoded by ALE1.
- H2O + phosphatidate (1-16:0, 2-16:1) -> 2 H+ + phosphate + diglyceride (1-16:0, 2-16:1) in the cytoplasm. PA phosphatase (1-16:0, 2-16:1), ER membrane, encoded by PAH1. model.S(1281,1036) curated (PR #222)
- palmitoyl-CoA + diglyceride (1-16:0, 2-16:1) -> coenzyme A + triglyceride (1-16:0, 2-16:1, 3-16:0) in the cytoplasm. diacylglycerol acyltransferase (1-16:0, 2-16:1, 3-16:0), ER membrane, encoded by ARE1 or ARE2 or DGA1.
- palmitoleoyl-CoA(4-) + diglyceride (1-16:0, 2-16:1) -> coenzyme A + triglyceride (1-16:0, 2-16:1, 3-16:1) in the cytoplasm. diacylglycerol acyltransferase (1-16:0, 2-16:1, 3-16:1), ER membrane, encoded by ARE1 or ARE2 or DGA1.
- stearoyl-CoA + diglyceride (1-16:0, 2-16:1) -> coenzyme A + triglyceride (1-16:0, 2-16:1, 3-18:0) in the cytoplasm. diacylglycerol acyltransferase (1-16:0, 2-16:1, 3-18:0), ER membrane, encoded by ARE1 or ARE2 or DGA1.
- oleoyl-CoA + diglyceride (1-16:0, 2-16:1) -> coenzyme A + triglyceride (1-16:0, 2-16:1, 3-18:1) in the cytoplasm. diacylglycerol acyltransferase (1-16:0, 2-16:1, 3-18:1), ER membrane, encoded by ARE1 or ARE2 or DGA1.
- oleoyl-CoA + 1-acyl-sn-glycerol 3-phosphate (16:0) -> coenzyme A + phosphatidate (1-16:0, 2-18:1) in the cytoplasm. 1-acyl-sn-glycerol-3-phosphate acyltransferase (1-16:0, 2-18:1), ER membrane, encoded by SLC1 or ALE1.
- 2 H+ + palmitoleoyl-CoA(4-) + glycerol 3-phosphate -> coenzyme A + 1-acyl-sn-glycerol 3-phosphate (16:1) in the cytoplasm. glycerol-3-phosphate acyltransferase (16:1), ER membrane, encoded by SCT1 or GPT2. model.S(1281,1001) curated (PR #222)
- palmitoleoyl-CoA(4-) + 1-acyl-sn-glycerol 3-phosphate (16:1) -> coenzyme A + phosphatidate (1-16:1, 2-16:1) in the cytoplasm. 1-acyl-sn-glycerol-3-phosphate acyltransferase (1-16:1, 2-16:1), ER membrane, encoded by ALE1.
- H2O + phosphatidate (1-16:1, 2-16:1) -> 2 H+ + phosphate + diglyceride (1-16:1, 2-16:1) in the cytoplasm. PA phosphatase (1-16:1, 2-16:1), ER membrane, encoded by PAH1. model.S(1281,1038) curated (PR #222)
- palmitoyl-CoA + diglyceride (1-16:1, 2-16:1) -> coenzyme A + triglyceride (1-16:1, 2-16:1, 3-16:0) in the cytoplasm. diacylglycerol acyltransferase (1-16:1, 2-16:1, 3-16:0), ER membrane, encoded by ARE1 or ARE2 or DGA1.
- palmitoleoyl-CoA(4-) + diglyceride (1-16:1, 2-16:1) -> coenzyme A + triglyceride (1-16:1, 2-16:1, 3-16:1) in the cytoplasm. diacylglycerol acyltransferase (1-16:1, 2-16:1, 3-16:1), ER membrane, encoded by ARE1 or ARE2 or DGA1.
- diglyceride (1-16:1, 2-16:1) + phosphatidylcholine (1-18:0, 2-16:1) <-> triglyceride (1-16:1, 2-16:1, 3-16:1) + 1-acylglycerophosphocholine (18:0) in the cytoplasm. PC (1-18:0, 2-16:1) diacylglycerol (1-16:1, 2-16:1) acyltransferase, ER membrane, encoded by LRO1.
- diglyceride (1-16:1, 2-16:1) + phosphatidylcholine (1-18:0, 2-18:1) <-> triglyceride (1-16:1, 2-16:1, 3-18:1) + 1-acylglycerophosphocholine (18:0) in the cytoplasm. PC (1-18:0, 2-18:1) diacylglycerol (1-16:1, 2-16:1) acyltransferase, ER membrane, encoded by LRO1.
- stearoyl-CoA + diglyceride (1-16:1, 2-16:1) -> coenzyme A + triglyceride (1-16:1, 2-16:1, 3-18:0) in the cytoplasm. diacylglycerol acyltransferase (1-16:1, 2-16:1, 3-18:0), ER membrane, encoded by ARE1 or ARE2 or DGA1.
- oleoyl-CoA + diglyceride (1-16:1, 2-16:1) -> coenzyme A + triglyceride (1-16:1, 2-16:1, 3-18:1) in the cytoplasm. diacylglycerol acyltransferase (1-16:1, 2-16:1, 3-18:1), ER membrane, encoded by ARE1 or ARE2 or DGA1.
- oleoyl-CoA + 1-acyl-sn-glycerol 3-phosphate (16:1) -> coenzyme A + phosphatidate (1-16:1, 2-18:1) in the cytoplasm. 1-acyl-sn-glycerol-3-phosphate acyltransferase (1-16:1, 2-18:1), ER membrane, encoded by SLC1 or ALE1.
- 2 H+ + stearoyl-CoA + glycerol 3-phosphate -> coenzyme A + 1-acyl-sn-glycerol 3-phosphate (18:0) in the cytoplasm. glycerol-3-phosphate acyltransferase (18:0), ER membrane, encoded by GPT2. model.S(1281,1002) curated (PR #222)
- palmitoleoyl-CoA(4-) + 1-acyl-sn-glycerol 3-phosphate (18:0) -> coenzyme A + phosphatidate (1-18:0, 2-16:1) in the cytoplasm. 1-acyl-sn-glycerol-3-phosphate acyltransferase (1-18:0, 2-16:1), ER membrane, encoded by ALE1.
- oleoyl-CoA + 1-acyl-sn-glycerol 3-phosphate (18:0) -> coenzyme A + phosphatidate (1-18:0, 2-18:1) in the cytoplasm. 1-acyl-sn-glycerol-3-phosphate acyltransferase (1-18:0, 2-18:1), ER membrane, encoded by SLC1 or ALE1.
- 2 H+ + oleoyl-CoA + glycerol 3-phosphate -> coenzyme A + 1-acyl-sn-glycerol 3-phosphate (18:1) in the cytoplasm. glycerol-3-phosphate acyltransferase (18:1), ER membrane, encoded by GPT2. model.S(1281,1003) curated (PR #222)
- oleoyl-CoA + 1-acyl-sn-glycerol 3-phosphate (18:1) -> coenzyme A + phosphatidate (1-18:1, 2-18:1) in the cytoplasm. 1-acyl-sn-glycerol-3-phosphate acyltransferase (1-18:1, 2-18:1), ER membrane, encoded by SLC1 or ALE1.
- 2 H+ + palmitoyl-CoA + dihydroxyacetone phosphate -> coenzyme A + acylglycerone phosphate (16:0) in the cytoplasm. dihydroxyacetone phosphate acyltransferase (16:0), ER membrane, encoded by SCT1 or GPT2. model.S(1281,1004) curated (PR #222)
- 2 H+ + palmitoleoyl-CoA(4-) + dihydroxyacetone phosphate -> coenzyme A + acylglycerone phosphate (16:1) in the cytoplasm. dihydroxyacetone phosphate acyltransferase (16:1), ER membrane, encoded by SCT1 or GPT2. model.S(1281,1005) curated (PR #222)
- 2 H+ + stearoyl-CoA + dihydroxyacetone phosphate -> coenzyme A + acylglycerone phosphate (18:0) in the cytoplasm. dihydroxyacetone phosphate acyltransferase (18:0), ER membrane, encoded by GPT2. model.S(1281,1006) curated (PR #222)
- 2 H+ + oleoyl-CoA + dihydroxyacetone phosphate -> coenzyme A + acylglycerone phosphate (18:1) in the cytoplasm. dihydroxyacetone phosphate acyltransferase (18:1), ER membrane, encoded by GPT2. model.S(1281,1007) curated (PR #222)
- glycerol 3-phosphate + 2 H+ + palmitoyl-CoA -> coenzyme A + 1-acyl-sn-glycerol 3-phosphate (16:0) in the cytoplasm. glycerol-3-phosphate acyltransferase (16:0), lipid particle, encoded by GPT2. model.S(1281,1008) curated (PR #222)
- oleoyl-CoA + 1-acyl-sn-glycerol 3-phosphate (16:0) -> coenzyme A + phosphatidate (1-16:0, 2-18:1) in the cytoplasm. 1-acyl-sn-glycerol-3-phosphate acyltransferase (1-16:0, 2-18:1), lipid particle, encoded by SLC1 or TGL4 or TGL5.
- glycerol 3-phosphate + 2 H+ + palmitoleoyl-CoA(4-) -> coenzyme A + 1-acyl-sn-glycerol 3-phosphate (16:1) in the cytoplasm. glycerol-3-phosphate acyltransferase (16:1), lipid particle, encoded by GPT2. model.S(1281,1009) curated (PR #222)
- oleoyl-CoA + 1-acyl-sn-glycerol 3-phosphate (16:1) -> coenzyme A + phosphatidate (1-16:1, 2-18:1) in the cytoplasm. 1-acyl-sn-glycerol-3-phosphate acyltransferase (1-16:1, 2-18:1), lipid particle, encoded by SLC1 or TGL4 or TGL5.
- glycerol 3-phosphate + 2 H+ + stearoyl-CoA -> coenzyme A + 1-acyl-sn-glycerol 3-phosphate (18:0) in the cytoplasm. glycerol-3-phosphate acyltransferase (18:0), lipid particle, encoded by GPT2. model.S(1281,1010) curated (PR #222)
- oleoyl-CoA + 1-acyl-sn-glycerol 3-phosphate (18:0) -> coenzyme A + phosphatidate (1-18:0, 2-18:1) in the cytoplasm. 1-acyl-sn-glycerol-3-phosphate acyltransferase (1-18:0, 2-18:1), lipid particle, encoded by SLC1 or TGL4 or TGL5.
- glycerol 3-phosphate + 2 H+ + oleoyl-CoA -> coenzyme A + 1-acyl-sn-glycerol 3-phosphate (18:1) in the cytoplasm. glycerol-3-phosphate acyltransferase (18:1), lipid particle, encoded by GPT2. model.S(1281,1011) curated (PR #222)
- oleoyl-CoA + 1-acyl-sn-glycerol 3-phosphate (18:1) -> coenzyme A + phosphatidate (1-18:1, 2-18:1) in the cytoplasm. 1-acyl-sn-glycerol-3-phosphate acyltransferase (1-18:1, 2-18:1), lipid particle, encoded by SLC1 or TGL4 or TGL5.
- dihydroxyacetone phosphate + 2 H+ + palmitoyl-CoA -> coenzyme A + acylglycerone phosphate (16:0) in the cytoplasm. dihydroxyacetone phosphate acyltransferase (16:0), lipid particle, encoded by GPT2. model.S(605,1012) curated (PR #222)
- dihydroxyacetone phosphate + 2 H+ + palmitoleoyl-CoA(4-) -> coenzyme A + acylglycerone phosphate (16:1) in the cytoplasm. dihydroxyacetone phosphate acyltransferase (16:1), lipid particle, encoded by GPT2. model.S(605,1013) curated (PR #222)
- dihydroxyacetone phosphate + 2 H+ + stearoyl-CoA -> coenzyme A + acylglycerone phosphate (18:0) in the cytoplasm. dihydroxyacetone phosphate acyltransferase (18:0), lipid particle, encoded by GPT2. model.S(605,1014) curated (PR #222)
- dihydroxyacetone phosphate + 2 H+ + oleoyl-CoA -> coenzyme A + acylglycerone phosphate (18:1) in the cytoplasm. dihydroxyacetone phosphate acyltransferase (18:1), lipid particle, encoded by GPT2. model.S(605,1015) curated (PR #222)
- palmitoyl-CoA + diglyceride (1-16:0, 2-18:1) -> coenzyme A + triglyceride (1-16:0, 2-18:1, 3-16:0) in the cytoplasm. diacylglycerol acyltransferase (1-16:0, 2-18:1, 3-16:0), ER membrane, encoded by ARE1 or ARE2 or DGA1.
- palmitoyl-CoA + diglyceride (1-16:1, 2-18:1) -> coenzyme A + triglyceride (1-16:1, 2-18:1, 3-16:0) in the cytoplasm. diacylglycerol acyltransferase (1-16:1, 2-18:1, 3-16:0), ER membrane, encoded by ARE1 or ARE2 or DGA1.
- palmitoyl-CoA + diglyceride (1-18:0, 2-16:1) -> coenzyme A + triglyceride (1-18:0, 2-16:1, 3-16:0) in the cytoplasm. diacylglycerol acyltransferase (1-18:0, 2-16:1, 3-16:0), ER membrane, encoded by ARE1 or ARE2 or DGA1.
- palmitoyl-CoA + diglyceride (1-18:0, 2-18:1) -> coenzyme A + triglyceride (1-18:0, 2-18:1, 3-16:0) in the cytoplasm. diacylglycerol acyltransferase (1-18:0, 2-18:1, 3-16:0), ER membrane, encoded by ARE1 or ARE2 or DGA1.
- palmitoyl-CoA + diglyceride (1-18:1, 2-16:1) -> coenzyme A + triglyceride (1-18:1, 2-16:1, 3-16:0) in the cytoplasm. diacylglycerol acyltransferase (1-18:1, 2-16:1, 3-16:0), ER membrane, encoded by ARE1 or ARE2 or DGA1.
- palmitoyl-CoA + diglyceride (1-18:1, 2-18:1) -> coenzyme A + triglyceride (1-18:1, 2-18:1, 3-16:0) in the cytoplasm. diacylglycerol acyltransferase (1-18:1, 2-18:1, 3-16:0), ER membrane, encoded by ARE1 or ARE2 or DGA1.
- palmitoleoyl-CoA(4-) + diglyceride (1-16:0, 2-18:1) -> coenzyme A + triglyceride (1-16:0, 2-18:1, 3-16:1) in the cytoplasm. diacylglycerol acyltransferase (1-16:0, 2-18:1, 3-16:1), ER membrane, encoded by ARE1 or ARE2 or DGA1.
- diglyceride (1-16:0, 2-18:1) + phosphatidylethanolamine (1-18:1, 2-16:1) <-> triglyceride (1-16:0, 2-18:1, 3-16:1) + 1-acylglycerophosphoethanolamine (18:1) in the cytoplasm. PE (1-18:1, 2-16:1) diacylglycerol (1-16:0, 2-18:1) acyltransferase, ER membrane, encoded by LRO1.
- palmitoleoyl-CoA(4-) + diglyceride (1-16:1, 2-18:1) -> coenzyme A + triglyceride (1-16:1, 2-18:1, 3-16:1) in the cytoplasm. diacylglycerol acyltransferase (1-16:1, 2-18:1, 3-16:1), ER membrane, encoded by ARE1 or ARE2 or DGA1.
- diglyceride (1-16:1, 2-18:1) + phosphatidylethanolamine (1-16:0, 2-16:1) <-> triglyceride (1-16:1, 2-18:1, 3-16:1) + 1-acylglycerophosphoethanolamine (16:0) in the cytoplasm. PE (1-16:0, 2-16:1) diacylglycerol (1-16:1, 2-18:1) acyltransferase, ER membrane, encoded by LRO1.
- diglyceride (1-16:1, 2-18:1) + phosphatidylethanolamine (1-16:1, 2-16:1) <-> triglyceride (1-16:1, 2-18:1, 3-16:1) + 1-acylglycerophosphoethanolamine (16:1) in the cytoplasm. PE (1-16:1, 2-16:1) diacylglycerol (1-16:1, 2-18:1) acyltransferase, ER membrane, encoded by LRO1.
- diglyceride (1-16:1, 2-18:1) + phosphatidylcholine (1-18:1, 2-16:1) <-> triglyceride (1-16:1, 2-18:1, 3-16:1) + 1-acylglycerophosphocholine (18:1) in the cytoplasm. PC (1-18:1, 2-16:1) diacylglycerol (1-16:1, 2-18:1) acyltransferase, ER membrane, encoded by LRO1.
- palmitoleoyl-CoA(4-) + diglyceride (1-18:0, 2-16:1) -> coenzyme A + triglyceride (1-18:0, 2-16:1, 3-16:1) in the cytoplasm. diacylglycerol acyltransferase (1-18:0, 2-16:1, 3-16:1), ER membrane, encoded by ARE1 or ARE2 or DGA1.
- palmitoleoyl-CoA(4-) + diglyceride (1-18:0, 2-18:1) -> coenzyme A + triglyceride (1-18:0, 2-18:1, 3-16:1) in the cytoplasm. diacylglycerol acyltransferase (1-18:0, 2-18:1, 3-16:1), ER membrane, encoded by ARE1 or ARE2 or DGA1.
- palmitoleoyl-CoA(4-) + diglyceride (1-18:1, 2-16:1) -> coenzyme A + triglyceride (1-18:1, 2-16:1, 3-16:1) in the cytoplasm. diacylglycerol acyltransferase (1-18:1, 2-16:1, 3-16:1), ER membrane, encoded by ARE1 or ARE2 or DGA1.
- palmitoleoyl-CoA(4-) + diglyceride (1-18:1, 2-18:1) -> coenzyme A + triglyceride (1-18:1, 2-18:1, 3-16:1) in the cytoplasm. diacylglycerol acyltransferase (1-18:1, 2-18:1, 3-16:1), ER membrane, encoded by ARE1 or ARE2 or DGA1.
- stearoyl-CoA + diglyceride (1-16:0, 2-18:1) -> coenzyme A + triglyceride (1-16:0, 2-18:1, 3-18:0) in the cytoplasm. diacylglycerol acyltransferase (1-16:0, 2-18:1, 3-18:0), ER membrane, encoded by ARE1 or ARE2 or DGA1.
- stearoyl-CoA + diglyceride (1-16:1, 2-18:1) -> coenzyme A + triglyceride (1-16:1, 2-18:1, 3-18:0) in the cytoplasm. diacylglycerol acyltransferase (1-16:1, 2-18:1, 3-18:0), ER membrane, encoded by ARE1 or ARE2 or DGA1.
- stearoyl-CoA + diglyceride (1-18:0, 2-16:1) -> coenzyme A + triglyceride (1-18:0, 2-16:1, 3-18:0) in the cytoplasm. diacylglycerol acyltransferase (1-18:0, 2-16:1, 3-18:0), ER membrane, encoded by ARE1 or ARE2 or DGA1.
- stearoyl-CoA + diglyceride (1-18:0, 2-18:1) -> coenzyme A + triglyceride (1-18:0, 2-18:1, 3-18:0) in the cytoplasm. diacylglycerol acyltransferase (1-18:0, 2-18:1, 3-18:0), ER membrane, encoded by ARE1 or ARE2 or DGA1.
- stearoyl-CoA + diglyceride (1-18:1, 2-16:1) -> coenzyme A + triglyceride (1-18:1, 2-16:1, 3-18:0) in the cytoplasm. diacylglycerol acyltransferase (1-18:1, 2-16:1, 3-18:0), ER membrane, encoded by ARE1 or ARE2 or DGA1.
- stearoyl-CoA + diglyceride (1-18:1, 2-18:1) -> coenzyme A + triglyceride (1-18:1, 2-18:1, 3-18:0) in the cytoplasm. diacylglycerol acyltransferase (1-18:1, 2-18:1, 3-18:0), ER membrane, encoded by ARE1 or ARE2 or DGA1.
- oleoyl-CoA + diglyceride (1-16:0, 2-18:1) -> coenzyme A + triglyceride (1-16:0, 2-18:1, 3-18:1) in the cytoplasm. diacylglycerol acyltransferase (1-16:0, 2-18:1, 3-18:1), ER membrane, encoded by ARE1 or ARE2 or DGA1.
- oleoyl-CoA + diglyceride (1-16:1, 2-18:1) -> coenzyme A + triglyceride (1-16:1, 2-18:1, 3-18:1) in the cytoplasm. diacylglycerol acyltransferase (1-16:1, 2-18:1, 3-18:1), ER membrane, encoded by ARE1 or ARE2 or DGA1.
- oleoyl-CoA + diglyceride (1-18:0, 2-16:1) -> coenzyme A + triglyceride (1-18:0, 2-16:1, 3-18:1) in the cytoplasm. diacylglycerol acyltransferase (1-18:0, 2-16:1, 3-18:1), ER membrane, encoded by ARE1 or ARE2 or DGA1.
- oleoyl-CoA + diglyceride (1-18:0, 2-18:1) -> coenzyme A + triglyceride (1-18:0, 2-18:1, 3-18:1) in the cytoplasm. diacylglycerol acyltransferase (1-18:0, 2-18:1, 3-18:1), ER membrane, encoded by ARE1 or ARE2 or DGA1.
- oleoyl-CoA + diglyceride (1-18:1, 2-16:1) -> coenzyme A + triglyceride (1-18:1, 2-16:1, 3-18:1) in the cytoplasm. diacylglycerol acyltransferase (1-18:1, 2-16:1, 3-18:1), ER membrane, encoded by ARE1 or ARE2 or DGA1.
- oleoyl-CoA + diglyceride (1-18:1, 2-18:1) -> coenzyme A + triglyceride (1-18:1, 2-18:1, 3-18:1) in the cytoplasm. diacylglycerol acyltransferase (1-18:1, 2-18:1, 3-18:1), ER membrane, encoded by ARE1 or ARE2 or DGA1.
- H2O + 1-acyl-sn-glycerol 3-phosphate (16:0) -> 2 H+ + phosphate + 1-monoglyceride (16:0) in the cytoplasm. lysoPA phosphatase (16:0), cytoplasm, encoded by PHM8. model.S(601,1914) curated (PR #222)
- H2O + 1-acyl-sn-glycerol 3-phosphate (16:1) -> 2 H+ + phosphate + 1-monoglyceride (16:1) in the cytoplasm. lysoPA phosphatase (16:1), cytoplasm, encoded by PHM8. model.S(601,1915) curated (PR #222)
- H2O + 1-acyl-sn-glycerol 3-phosphate (18:0) -> 2 H+ + phosphate + 1-monoglyceride (18:0) in the cytoplasm. lysoPA phosphatase (18:0), cytoplasm, encoded by PHM8. model.S(601,1916) curated (PR #222)
- H2O + 1-acyl-sn-glycerol 3-phosphate (18:1) -> 2 H+ + phosphate + 1-monoglyceride (18:1) in the cytoplasm. lysoPA phosphatase (18:1), cytoplasm, encoded by PHM8. model.S(601,1917) curated (PR #222)
- H2O + 1-acyl-sn-glycerol 3-phosphate (16:0) -> phosphate + 2 H+ + 1-monoglyceride (16:0) in the cytoplasm. lysoPA phosphatase (16:0), vacuolar membrane, encoded by DPP1. model.S(1658,1918) curated (PR #222)
- H2O + 1-acyl-sn-glycerol 3-phosphate (16:1) -> phosphate + 2 H+ + 1-monoglyceride (16:1) in the cytoplasm. lysoPA phosphatase (16:1), vacuolar membrane, encoded by DPP1. model.S(1658,1919) curated (PR #222)
- H2O + 1-acyl-sn-glycerol 3-phosphate (18:0) -> phosphate + 2 H+ + 1-monoglyceride (18:0) in the cytoplasm. lysoPA phosphatase (18:0), vacuolar membrane, encoded by DPP1. model.S(1658,1920) curated (PR #222)
- H2O + 1-acyl-sn-glycerol 3-phosphate (18:1) -> phosphate + 2 H+ + 1-monoglyceride (18:1) in the cytoplasm. lysoPA phosphatase (18:1), vacuolar membrane, encoded by DPP1. model.S(1658,1921) curated (PR #222)
- H2O + 1-acyl-sn-glycerol 3-phosphate (16:0) -> phosphate + 2 H+ + 1-monoglyceride (16:0) in the cytoplasm. lysoPA phosphatase (16:0), Golgi membrane, encoded by LPP1. model.S(1640,1922) curated (PR #222)
- H2O + 1-acyl-sn-glycerol 3-phosphate (16:1) -> phosphate + 2 H+ + 1-monoglyceride (16:1) in the cytoplasm. lysoPA phosphatase (16:1), Golgi membrane, encoded by LPP1. model.S(1640,1923) curated (PR #222)
- H2O + 1-acyl-sn-glycerol 3-phosphate (18:0) -> phosphate + 2 H+ + 1-monoglyceride (18:0) in the cytoplasm. lysoPA phosphatase (18:0), Golgi membrane, encoded by LPP1. model.S(1640,1924) curated (PR #222)
- H2O + 1-acyl-sn-glycerol 3-phosphate (18:1) -> phosphate + 2 H+ + 1-monoglyceride (18:1) in the cytoplasm. lysoPA phosphatase (18:1), Golgi membrane, encoded by LPP1. model.S(1640,1925) curated (PR #222)
- H2O + 1-monoglyceride (16:0) -> H+ + palmitate + glycerol in the cytoplasm. MAG lipase (1-16:0), lipid particle, encoded by YJU3.
- H2O + 1-monoglyceride (16:1) -> H+ + palmitoleate + glycerol in the cytoplasm. MAG lipase (1-16:1), lipid particle, encoded by YJU3.
- H2O + 1-monoglyceride (18:0) -> H+ + stearate + glycerol in the cytoplasm. MAG lipase (1-18:0), lipid particle, encoded by YJU3.
- H2O + 1-monoglyceride (18:1) -> H+ + oleate + glycerol in the cytoplasm. MAG lipase (1-18:1), lipid particle, encoded by YJU3.
- H2O + phosphatidylcholine (1-16:0, 2-16:1) -> H+ + palmitoleate + 1-acylglycerophosphocholine (16:0) in the cytoplasm. PC phospholipase A2 (1-16:0, 2-16:1), lipid particle, encoded by TGL4.
- H2O + phosphatidylcholine (1-16:1, 2-16:1) -> H+ + palmitoleate + 1-acylglycerophosphocholine (16:1) in the cytoplasm. PC phospholipase A2 (1-16:1, 2-16:1), lipid particle, encoded by TGL4.
- H2O + phosphatidylcholine (1-18:0, 2-16:1) -> H+ + palmitoleate + 1-acylglycerophosphocholine (18:0) in the cytoplasm. PC phospholipase A2 (1-18:0, 2-16:1), lipid particle, encoded by TGL4.
- H2O + phosphatidylcholine (1-18:1, 2-16:1) -> H+ + palmitoleate + 1-acylglycerophosphocholine (18:1) in the cytoplasm. PC phospholipase A2 (1-18:1, 2-16:1), lipid particle, encoded by TGL4.
- H2O + phosphatidylcholine (1-16:0, 2-18:1) -> H+ + oleate + 1-acylglycerophosphocholine (16:0) in the cytoplasm. PC phospholipase A2 (1-16:0, 2-18:1), lipid particle, encoded by TGL4.
- H2O + phosphatidylcholine (1-16:1, 2-18:1) -> H+ + oleate + 1-acylglycerophosphocholine (16:1) in the cytoplasm. PC phospholipase A2 (1-16:1, 2-18:1), lipid particle, encoded by TGL4.
- H2O + phosphatidylcholine (1-18:0, 2-18:1) -> H+ + oleate + 1-acylglycerophosphocholine (18:0) in the cytoplasm. PC phospholipase A2 (1-18:0, 2-18:1), lipid particle, encoded by TGL4.
- H2O + phosphatidylcholine (1-18:1, 2-18:1) -> H+ + oleate + 1-acylglycerophosphocholine (18:1) in the cytoplasm. PC phospholipase A2 (1-18:1, 2-18:1), lipid particle, encoded by TGL4.
- H2O + phosphatidylethanolamine (1-16:0, 2-16:1) -> H+ + palmitoleate + 1-acylglycerophosphoethanolamine (16:0) in the cytoplasm. PE phospholipase A2 (1-16:0, 2-16:1), lipid particle, encoded by TGL4.
- H2O + phosphatidylethanolamine (1-16:1, 2-16:1) -> H+ + palmitoleate + 1-acylglycerophosphoethanolamine (16:1) in the cytoplasm. PE phospholipase A2 (1-16:1, 2-16:1), lipid particle, encoded by TGL4.
- H2O + phosphatidylethanolamine (1-18:0, 2-16:1) -> H+ + palmitoleate + 1-acylglycerophosphoethanolamine (18:0) in the cytoplasm. PE phospholipase A2 (1-18:0, 2-16:1), lipid particle, encoded by TGL4.
- H2O + phosphatidylethanolamine (1-18:1, 2-16:1) -> H+ + palmitoleate + 1-acylglycerophosphoethanolamine (18:1) in the cytoplasm. PE phospholipase A2 (1-18:1, 2-16:1), lipid particle, encoded by TGL4.
- H2O + phosphatidylethanolamine (1-16:0, 2-18:1) -> H+ + oleate + 1-acylglycerophosphoethanolamine (16:0) in the cytoplasm. PE phospholipase A2 (1-16:0, 2-18:1), lipid particle, encoded by TGL4.
- H2O + phosphatidylethanolamine (1-16:1, 2-18:1) -> H+ + oleate + 1-acylglycerophosphoethanolamine (16:1) in the cytoplasm. PE phospholipase A2 (1-16:1, 2-18:1), lipid particle, encoded by TGL4.
- H2O + phosphatidylethanolamine (1-18:0, 2-18:1) -> H+ + oleate + 1-acylglycerophosphoethanolamine (18:0) in the cytoplasm. PE phospholipase A2 (1-18:0, 2-18:1), lipid particle, encoded by TGL4.
- H2O + phosphatidylethanolamine (1-18:1, 2-18:1) -> H+ + oleate + 1-acylglycerophosphoethanolamine (18:1) in the cytoplasm. PE phospholipase A2 (1-18:1, 2-18:1), lipid particle, encoded by TGL4.
- Acyl-CoA + 1-acyl-sn-glycerol 3-phosphate <-> coenzyme A + 1,2-diacyl-sn-glycerol 3-phosphate in the cytoplasm. acyl-CoA:sn-glycerol-3-phosphate 1-O-acyltransferase, encoded by ICT1 or LOA1. added after new annotation (PR #142)
- D-glyceraldehyde + H2O + NAD <-> 2 H+ + NADH + D-Glycerate in the cytoplasm. D-Glyceraldehyde:NAD+ oxidoreductase, encoded by HFD1. added after new annotation (PR #142)
- H2O + glycerol 2-phosphate(2-) -> glycerol + phosphate in the cytoplasm. Glycerol-2-phosphate phosphohydrolase, no gene assigned.
- H2O + glycerol 1-phosphate -> glycerol + phosphate in the cytoplasm. glycerol-1-phosphate phosphohydrolase, encoded by GPP1 or GPP2. added after the Biolog update (PR #149); glycerol 1-phosphate_P Source
- phosphatidate (1-16:0, 2-16:1) + H2O -> phosphate + diglyceride (1-16:0, 2-16:1) + 2 H+ in the cytoplasm. PA phosphatase (1-16:0, 2-16:1), vacuolar membrane, encoded by DPP1. model.S(1658,1044) curated (PR #222)
- H2O + phosphatidate (1-16:0, 2-18:1) -> phosphate + diglyceride (1-16:0, 2-18:1) + 2 H+ in the cytoplasm. PA phosphatase (1-16:0, 2-18:1), vacuolar membrane, encoded by DPP1. model.S(1658,1045) curated (PR #222)
- H2O + phosphatidate (1-16:1, 2-16:1) -> phosphate + diglyceride (1-16:1, 2-16:1) + 2 H+ in the cytoplasm. PA phosphatase (1-16:1, 2-16:1), vacuolar membrane, encoded by DPP1. model.S(1658,1046) curated (PR #222)
- H2O + phosphatidate (1-16:1, 2-18:1) -> phosphate + diglyceride (1-16:1, 2-18:1) + 2 H+ in the cytoplasm. PA phosphatase (1-16:1, 2-18:1), vacuolar membrane, encoded by DPP1. model.S(1658,1047) curated (PR #222)